MetaCyc:purine deoxyribonucleosides salvage in an organism or community that the file does not name
Subsystem of Model Exported from COBRA Toolbox (emilpaulitz/PCM), a genome-scale metabolic model of an organism or community that the file does not name. It holds 6 reactions and 3 genes.

- Adenosine 5-triphosphate + dADP → Adenosine 5-diphosphate + dATP in the chloroplast. ATP:dADP phosphotransferase (EC 2.7.4.6), encoded by ATTul_0_5G61530.
- Adenosine 5-diphosphate + dADP → Adenosine 5-triphosphate + dAMP in the chloroplast. ATP:dAMP phosphotransferase (reversible), encoded by ATTul_0_5G35390.
- Adenosine 5-triphosphate + dAMP → Adenosine 5-diphosphate + dADP in the chloroplast. ATP:dAMP phosphotransferase, encoded by ATTul_0_5G35390.
- Adenosine 5-diphosphate + dADP → Adenosine 5-triphosphate + dAMP in the chloroplast. ATP:dAMP phosphotransferase (reversible), encoded by ATTul_0_5G46650.
- Adenosine 5-triphosphate + dAMP → Adenosine 5-diphosphate + dADP in the chloroplast. ATP:dAMP phosphotransferase, encoded by ATTul_0_5G46650.
- Adenosine 5-triphosphate + H+, proton + dGDP → Adenosine 5-diphosphate + dGTP in the chloroplast. ATP:dGDP phosphotransferase, encoded by ATTul_0_5G61530.

Genes: ATTul_0_5G61530, ATTul_0_5G35390, ATTul_0_5G46650